Microbial metabolism in diverse environments - Streptococcus thermophilus S9
KEGG pathway sths01120
Organism: Streptococcus thermophilus S9 (Prokaryotes > Bacteria > Bacilli > Streptococcus)
Genes are placed on KEGG's reference pathway by orthology. The organism may not use every step.
Class: Pathway map

Reductive pentose phosphate cycle (Calvin cycle) (module M00165, partly present)
1) CO2 + D-Ribulose 1,5-bisphosphate <=> 3-Phospho-D-glycerate. Reaction R00024. No gene is listed for this step.
2) 3-Phospho-D-glycerate <=> 3-Phospho-D-glyceroyl phosphate. ATP + 3-Phospho-D-glycerate <=> ADP + 3-Phospho-D-glyceroyl phosphate (R01512, EC 2.7.2.3). Catalysed by phosphoglycerate kinase: AVT04_06175.
3) 3-Phospho-D-glyceroyl phosphate <=> D-Glyceraldehyde 3-phosphate. D-Glyceraldehyde 3-phosphate + Orthophosphate + NAD+ <=> 3-Phospho-D-glyceroyl phosphate + NADH + H+ (R01061, EC 1.2.1.12). Catalysed by glyceraldehyde 3-phosphate dehydrogenase (phosphorylating): AVT04_06150.
4) D-Glyceraldehyde 3-phosphate <=> Glycerone phosphate (R01015, EC 5.3.1.1). Catalysed by triosephosphate isomerase (TIM): AVT04_02460.
5) D-Glyceraldehyde 3-phosphate + Glycerone phosphate <=> D-Fructose 1,6-bisphosphate. D-Fructose 1,6-bisphosphate <=> Glycerone phosphate + D-Glyceraldehyde 3-phosphate (R01068, EC 4.1.2.13). Catalysed by fructose-bisphosphate aldolase, class II: AVT04_05600.
6) D-Fructose 1,6-bisphosphate <=> D-Fructose 6-phosphate. Reaction R00762. No gene is listed for this step.
7) D-Fructose 6-phosphate + D-Glyceraldehyde 3-phosphate <=> D-Erythrose 4-phosphate + D-Xylulose 5-phosphate (R01067, EC 2.2.1.1). Catalysed by transketolase: AVT04_03325.
8) D-Erythrose 4-phosphate + Glycerone phosphate <=> Sedoheptulose 1,7-bisphosphate. Sedoheptulose 1,7-bisphosphate <=> Glycerone phosphate + D-Erythrose 4-phosphate (R01829, EC 4.1.2.13). Catalysed by fructose-bisphosphate aldolase, class II: AVT04_05600.
9) From the product of step 7: D-Erythrose 4-phosphate + D-Fructose 6-phosphate <=> Sedoheptulose 7-phosphate + D-Glyceraldehyde 3-phosphate. Reaction R08575. No gene is listed for this step.
10) From the product of step 8: Sedoheptulose 1,7-bisphosphate <=> Sedoheptulose 7-phosphate. Reaction R01845. No gene is listed for this step.
11) Sedoheptulose 7-phosphate + D-Glyceraldehyde 3-phosphate <=> D-Ribose 5-phosphate + D-Xylulose 5-phosphate (R01641, EC 2.2.1.1). Catalysed by transketolase: AVT04_03325.
12) D-Ribose 5-phosphate <=> D-Ribulose 5-phosphate (R01056, EC 5.3.1.6). Catalysed by ribose 5-phosphate isomerase A: AVT04_09215.
13) From the product of step 11: D-Xylulose 5-phosphate <=> D-Ribulose 5-phosphate. D-Ribulose 5-phosphate <=> D-Xylulose 5-phosphate (R01529, EC 5.1.3.1). Catalysed by ribulose-phosphate 3-epimerase: AVT04_06110.
14) D-Ribulose 5-phosphate <=> D-Ribulose 1,5-bisphosphate. Reaction R01523. No gene is listed for this step.

Pentose phosphate pathway (Pentose phosphate cycle) (module M00004, partly present)
1) beta-D-Glucose 6-phosphate <=> D-Glucono-1,5-lactone 6-phosphate. Reaction R02736 or R10907. No gene is listed for this step.
2) D-Glucono-1,5-lactone 6-phosphate <=> 6-Phospho-D-gluconate. Reaction R02035. No gene is listed for this step.
3) 6-Phospho-D-gluconate <=> D-Ribulose 5-phosphate. Reaction R01528 or R10221. No gene is listed for this step.
4) D-Ribulose 5-phosphate <=> D-Xylulose 5-phosphate. Reaction R01529 (AVT04_06110), as in step 13 of module M00165.
5) From the product of step 3: D-Ribulose 5-phosphate <=> D-Ribose 5-phosphate. Reaction R01056 (AVT04_09215), as in step 12 of module M00165.
6) D-Ribose 5-phosphate + D-Xylulose 5-phosphate <=> Sedoheptulose 7-phosphate + D-Glyceraldehyde 3-phosphate. Reaction R01641 (AVT04_03325), as in step 11 of module M00165.
7) Sedoheptulose 7-phosphate + D-Glyceraldehyde 3-phosphate <=> D-Erythrose 4-phosphate + D-Fructose 6-phosphate. Reaction R08575. No gene is listed for this step.
8) D-Erythrose 4-phosphate + D-Xylulose 5-phosphate <=> D-Fructose 6-phosphate + D-Glyceraldehyde 3-phosphate. Reaction R01067 (AVT04_03325), as in step 7 of module M00165.
9) D-Fructose 6-phosphate <=> alpha-D-Glucose 6-phosphate. alpha-D-Glucose 6-phosphate <=> D-Fructose 6-phosphate (R13199, EC 5.3.1.9). Catalysed by glucose-6-phosphate isomerase: pgi (AVT04_03835).
10) alpha-D-Glucose 6-phosphate <=> beta-D-Glucose 6-phosphate (R02739, EC 5.3.1.9). Catalysed by glucose-6-phosphate isomerase: pgi.

Further reactions
Acetyl-CoA <=> Malonyl-CoA. ATP + Acetyl-CoA + HCO3- <=> ADP + Orthophosphate + Malonyl-CoA (R00742, EC 6.4.1.2). Catalysed by acetyl-CoA carboxylase, biotin carboxylase subunit: AVT04_02895; acetyl-CoA carboxylase carboxyl transferase subunit alpha: AVT04_02885; acetyl-CoA carboxylase carboxyl transferase subunit beta: AVT04_02890; acetyl-CoA carboxylase biotin carboxyl carrier protein: AVT04_02905.
2-Hydroxymuconate <=> gamma-Oxalocrotonate (R03966, EC 5.3.2.6). Catalysed by 4-oxalocrotonate tautomerase: AVT04_09195.
2-Hydroxy-5-methyl-cis,cis-muconate <=> 2-Oxo-5-methyl-cis-muconate (R05389, EC 5.3.2.6). Catalysed by 4-oxalocrotonate tautomerase: AVT04_09195.
Phosphoenolpyruvate <=> Oxaloacetate. Orthophosphate + Oxaloacetate <=> H2O + Phosphoenolpyruvate + CO2 (R00345, EC 4.1.1.31). Catalysed by phosphoenolpyruvate carboxylase: AVT04_01340.
2-Oxoglutarate <=> Isocitrate. Isocitrate + NADP+ <=> 2-Oxoglutarate + CO2 + NADPH + H+ (R00267, EC 1.1.1.42). Catalysed by isocitrate dehydrogenase: AVT04_08530.
Isocitrate <=> cis-Aconitate. Isocitrate <=> cis-Aconitate + H2O (R01900, EC 4.2.1.3). Catalysed by aconitate hydratase A / 2-methylisocitrate dehydratase: AVT04_08520.
cis-Aconitate <=> Citrate. Citrate <=> cis-Aconitate + H2O (R01325, EC 4.2.1.3). Catalysed by aconitate hydratase A / 2-methylisocitrate dehydratase: AVT04_08520.
Oxaloacetate + Acetyl-CoA <=> Citrate. Citrate + CoA <=> Acetyl-CoA + H2O + Oxaloacetate (R00351, EC 2.3.3.5). Catalysed by 2-methylcitrate synthase: AVT04_08525.
Isocitrate <=> Oxalosuccinate. Isocitrate + NADP+ <=> Oxalosuccinate + NADPH + H+ (R01899, EC 1.1.1.42). Catalysed by isocitrate dehydrogenase: AVT04_08530.
Oxalosuccinate <=> 2-Oxoglutarate. Oxalosuccinate <=> 2-Oxoglutarate + CO2 (R00268, EC 1.1.1.42). Catalysed by isocitrate dehydrogenase: AVT04_08530.
2-Oxoglutarate <=> L-Glutamate. L-Glutamate + NADP+ + H2O <=> 2-Oxoglutarate + Ammonia + NADPH + H+ (R00248, EC 1.4.1.4). Catalysed by glutamate dehydrogenase (NADP+): AVT04_02735.
Glycine <=> L-Serine. 5,10-Methylenetetrahydrofolate + Glycine + H2O <=> Tetrahydrofolate + L-Serine (R00945, EC 2.1.2.1). Catalysed by glycine hydroxymethyltransferase: glyA (AVT04_01170).
D-Glycerate <=> 2-Phospho-D-glycerate. D-Glycerate + ATP <=> 2-Phospho-D-glycerate + ADP (R08572, EC 2.7.1.165). Catalysed by glycerate 2-kinase: AVT04_01755.
2-Phospho-D-glycerate <=> Phosphoenolpyruvate. 2-Phospho-D-glycerate <=> Phosphoenolpyruvate + H2O (R00658, EC 4.2.1.11). Catalysed by enolase 1/2/3: AVT04_01745.
Acetyl phosphate <=> Acetyl-CoA. Acetyl-CoA + Orthophosphate <=> CoA + Acetyl phosphate (R00230, EC 2.3.1.8). Catalysed by phosphate acetyltransferase: eutD (AVT04_07700).
Formate + Tetrahydrofolate <=> 10-Formyltetrahydrofolate. Tetrahydrofolate + Formate + ATP <=> ADP + Orthophosphate + 10-Formyltetrahydrofolate (R00943, EC 6.3.4.3). Catalysed by formate--tetrahydrofolate ligase: AVT04_01050.
10-Formyltetrahydrofolate <=> 5,10-Methenyltetrahydrofolate. 5,10-Methenyltetrahydrofolate + H2O <=> 10-Formyltetrahydrofolate + H+ (R01655, EC 3.5.4.9). Catalysed by methylenetetrahydrofolate dehydrogenase (NADP+) / methenyltetrahydrofolate cyclohydrolase: AVT04_01855.
5,10-Methenyltetrahydrofolate <=> 5,10-Methylenetetrahydrofolate. 5,10-Methylenetetrahydrofolate + NADP+ <=> 5,10-Methenyltetrahydrofolate + NADPH (R01220, EC 1.5.1.5). Catalysed by methylenetetrahydrofolate dehydrogenase (NADP+) / methenyltetrahydrofolate cyclohydrolase: AVT04_01855.
5,10-Methylenetetrahydrofolate <=> 5-Methyltetrahydrofolate. 5-Methyltetrahydrofolate + NAD+ <=> 5,10-Methylenetetrahydrofolate + NADH + H+ (R07168, EC 1.5.1.54). Catalysed by methylenetetrahydrofolate reductase (NADH): AVT04_01075.
L-Aspartate <=> 4-Phospho-L-aspartate. ATP + L-Aspartate <=> ADP + 4-Phospho-L-aspartate (R00480, EC 2.7.2.4). Catalysed by aspartate kinase: AVT04_02955.
4-Phospho-L-aspartate <=> L-Aspartate 4-semialdehyde. L-Aspartate 4-semialdehyde + Orthophosphate + NADP+ <=> 4-Phospho-L-aspartate + NADPH + H+ (R02291, EC 1.2.1.11). Catalysed by aspartate-semialdehyde dehydrogenase: AVT04_08380.
D-Fructose 6-phosphate <=> D-Fructose 1,6-bisphosphate. ATP + D-Fructose 6-phosphate <=> ADP + D-Fructose 1,6-bisphosphate (R00756, EC 2.7.1.11). Catalysed by 6-phosphofructokinase 1: AVT04_08860.
(Z)-But-2-ene-1,2,3-tricarboxylate <=> (2S,3R)-3-Hydroxybutane-1,2,3-tricarboxylate. (2S,3R)-3-Hydroxybutane-1,2,3-tricarboxylate <=> (Z)-But-2-ene-1,2,3-tricarboxylate + H2O (R04425, EC 4.2.1.99). Catalysed by aconitate hydratase A / 2-methylisocitrate dehydratase: AVT04_08520.
Pyruvate <=> Phosphoenolpyruvate. ATP + Pyruvate <=> ADP + Phosphoenolpyruvate (R00200, EC 2.7.1.40). Catalysed by pyruvate kinase: AVT04_08865.
Pyruvate <=> Acetyl-CoA. Pyruvate + CoA + NAD+ <=> Acetyl-CoA + CO2 + NADH + H+ (R00209, EC 1.2.1.104). Catalysed by pyruvate dehydrogenase E1 component subunit alpha: AVT04_09435; pyruvate dehydrogenase E1 component subunit beta: AVT04_09440; dihydrolipoyl dehydrogenase: AVT04_09450; pyruvate dehydrogenase E2 component (dihydrolipoyllysine-residue acetyltransferase): AVT04_09445.
Pyruvate <=> Acetyl-CoA. Acetyl-CoA + Formate <=> CoA + Pyruvate (R00212, EC 2.3.1.54). Catalysed by formate C-acetyltransferase: AVT04_06735.
2-Oxoglutarate <=> Succinyl-CoA. 2-Oxoglutarate + CoA + NAD+ <=> Succinyl-CoA + CO2 + NADH + H+ (R08549, EC 1.2.1.105). Catalysed by dihydrolipoyl dehydrogenase: AVT04_09450.
3-Phospho-D-glycerate <=> 3-Phosphonooxypyruvate. 3-Phospho-D-glycerate + NAD+ <=> 3-Phosphonooxypyruvate + NADH + H+ (R01513, EC 1.1.1.95). Catalysed by D-3-phosphoglycerate dehydrogenase / 2-oxoglutarate reductase: AVT04_07370.
D-Glyceraldehyde 3-phosphate <=> 3-Phospho-D-glycerate. D-Glyceraldehyde 3-phosphate + NADP+ + H2O <=> 3-Phospho-D-glycerate + NADPH + H+ (R01058, EC 1.2.1.9). Catalysed by glyceraldehyde-3-phosphate dehydrogenase (NADP+): AVT04_08545.
D-Ribose 5-phosphate <=> 5-Phospho-alpha-D-ribose 1-diphosphate. ATP + D-Ribose 5-phosphate <=> AMP + 5-Phospho-alpha-D-ribose 1-diphosphate (R01049, EC 2.7.6.1). Catalysed by ribose-phosphate pyrophosphokinase: AVT04_04790, AVT04_07675.
L-Serine <=> O-Acetyl-L-serine. L-Serine + Acetyl-CoA <=> O-Acetyl-L-serine + CoA (R00586, EC 2.3.1.30). Catalysed by serine O-acetyltransferase: AVT04_04435.
Hydrogen sulfide + O-Acetyl-L-serine <=> Acetate + L-Cysteine. O-Acetyl-L-serine + Hydrogen sulfide <=> L-Cysteine + Acetate (R00897, EC 2.5.1.47). Catalysed by cysteine synthase: AVT04_00825, AVT04_03065.
L-Serine <=> 5,10-Methylenetetrahydromethanopterin. L-Serine + 5,6,7,8-Tetrahydromethanopterin <=> 5,10-Methylenetetrahydromethanopterin + Glycine + H2O (R09099, EC 2.1.2.1). Catalysed by glycine hydroxymethyltransferase: glyA.
2-Phospho-D-glycerate <=> 3-Phospho-D-glycerate (R01518, EC 5.4.2.11). Catalysed by 2,3-bisphosphoglycerate-dependent phosphoglycerate mutase: AVT04_08820.
alpha-D-Glucose 6-phosphate <=> beta-D-Fructose 6-phosphate (R02740, EC 5.3.1.9). Catalysed by glucose-6-phosphate isomerase: pgi.
L-Aspartate 4-semialdehyde <=> (2S,4S)-4-Hydroxy-2,3,4,5-tetrahydrodipicolinate. L-Aspartate 4-semialdehyde + Pyruvate <=> (2S,4S)-4-Hydroxy-2,3,4,5-tetrahydrodipicolinate + H2O (R10147, EC 4.3.3.7). Catalysed by 4-hydroxy-tetrahydrodipicolinate synthase: AVT04_08385.
Urea <=> HCO3- + Ammonia. Urea + 2 H2O <=> HCO3- + 2 Ammonia (R13420, EC 3.5.1.5). Catalysed by urease subunit alpha: ureC (AVT04_03415); urease subunit beta: ureB (AVT04_03420); urease subunit gamma: AVT04_03425.
Ammonia <=> L-Glutamine. ATP + L-Glutamate + Ammonia <=> ADP + Orthophosphate + L-Glutamine (R00253, EC 6.3.1.2). Catalysed by glutamine synthetase: AVT04_06195.
3'-Phosphoadenylyl sulfate <=> Adenylyl sulfate. 3'-Phosphoadenylyl sulfate + H2O <=> Adenylyl sulfate + Orthophosphate (R00508, EC 3.1.3.7). Catalysed by bifunctional oligoribonuclease and PAP phosphatase NrnA: AVT04_01205.
O-Succinyl-L-homoserine + Hydrogen sulfide <=> L-Homocysteine + Succinate (R01288, EC 2.5.1.48). Catalysed by cystathionine gamma-synthase: AVT04_03135.
Thiosulfate <=> Sulfite. Thiosulfate + Cyanide ion <=> Sulfite + Thiocyanate (R01931, EC 2.8.1.1). Catalysed by thiosulfate sulfurtransferase: AVT04_00560.
D-Glucose 1-phosphate <=> UDP-glucose. UTP + D-Glucose 1-phosphate <=> Diphosphate + UDP-glucose (R00289, EC 2.7.7.9). Catalysed by UTP--glucose-1-phosphate uridylyltransferase: AVT04_05910.
O-Phospho-L-serine <=> L-Serine. O-Phospho-L-serine + H2O <=> L-Serine + Orthophosphate (R00582, EC 3.1.3.3). Catalysed by phosphoserine phosphatase: AVT04_07415.
D-Fructose 1-phosphate <=> Glycerone phosphate. D-Fructose 1-phosphate <=> Glycerone phosphate + D-Glyceraldehyde (R02568, EC 4.1.2.13). Catalysed by fructose-bisphosphate aldolase, class II: AVT04_05600.
alpha-D-Glucose <=> beta-D-Glucose (R01602, EC 5.1.3.3). Catalysed by aldose 1-epimerase: AVT04_07940.
beta-D-Glucose <=> beta-D-Glucose 6-phosphate. ATP + beta-D-Glucose <=> ADP + beta-D-Glucose 6-phosphate (R01600, EC 2.7.1.2). Catalysed by glucokinase: AVT04_01300.
alpha-D-Glucose <=> alpha-D-Glucose 6-phosphate. ATP + alpha-D-Glucose <=> ADP + alpha-D-Glucose 6-phosphate (R01786, EC 2.7.1.2). Catalysed by glucokinase: AVT04_01300.
D-Glucose 1-phosphate <=> alpha-D-Glucose 6-phosphate (R00959, EC 5.4.2.2). Catalysed by phosphoglucomutase: AVT04_01070.
Benzoyl phosphate <=> Benzoate. Benzoyl phosphate + H2O <=> Benzoate + Orthophosphate (R01421, EC 3.6.1.7). Catalysed by acylphosphatase: AVT04_03585.
L-Homoserine <=> O-Phospho-L-homoserine. ATP + L-Homoserine <=> ADP + O-Phospho-L-homoserine (R01771, EC 2.7.1.39). Catalysed by homoserine kinase: AVT04_02545.
O-Phospho-L-homoserine <=> L-Threonine. O-Phospho-L-homoserine + H2O <=> L-Threonine + Orthophosphate (R01466, EC 4.2.3.1). Catalysed by threonine synthase: AVT04_05690.
L-Homoserine <=> L-Aspartate 4-semialdehyde. L-Homoserine + NAD+ <=> L-Aspartate 4-semialdehyde + NADH + H+ (R01773, EC 1.1.1.3). Catalysed by homoserine dehydrogenase: AVT04_02550.
L-Homoserine <=> L-Aspartate 4-semialdehyde. L-Homoserine + NADP+ <=> L-Aspartate 4-semialdehyde + NADPH + H+ (R01775, EC 1.1.1.3). Catalysed by homoserine dehydrogenase: AVT04_02550.
L-Homoserine <=> O-Succinyl-L-homoserine. Succinyl-CoA + L-Homoserine <=> CoA + O-Succinyl-L-homoserine (R01777, EC 2.3.1.46). Catalysed by homoserine O-succinyltransferase/O-acetyltransferase: AVT04_08730.
(S)-Lactate <=> Pyruvate. (S)-Lactate + NAD+ <=> Pyruvate + NADH + H+ (R00703, EC 1.1.1.27). Catalysed by L-lactate dehydrogenase: AVT04_01700, AVT04_08465.
meso-2,6-Diaminoheptanedioate <=> L-Lysine. meso-2,6-Diaminoheptanedioate <=> L-Lysine + CO2 (R00451, EC 4.1.1.20). Catalysed by diaminopimelate decarboxylase: AVT04_03555.
O-Phospho-L-serine <=> 3-Phosphonooxypyruvate. O-Phospho-L-serine + 2-Oxoglutarate <=> 3-Phosphonooxypyruvate + L-Glutamate (R04173, EC 2.6.1.52). Catalysed by phosphoserine aminotransferase: AVT04_07360.
2,3,4,5-Tetrahydrodipicolinate <=> (2S,4S)-4-Hydroxy-2,3,4,5-tetrahydrodipicolinate. 2,3,4,5-Tetrahydrodipicolinate + NAD+ + H2O <=> (2S,4S)-4-Hydroxy-2,3,4,5-tetrahydrodipicolinate + NADH + H+ (R04198, EC 1.17.1.8). Catalysed by 4-hydroxy-tetrahydrodipicolinate reductase: AVT04_02765.
2,3,4,5-Tetrahydrodipicolinate <=> (2S,4S)-4-Hydroxy-2,3,4,5-tetrahydrodipicolinate. 2,3,4,5-Tetrahydrodipicolinate + NADP+ + H2O <=> (2S,4S)-4-Hydroxy-2,3,4,5-tetrahydrodipicolinate + NADPH + H+ (R04199, EC 1.17.1.8). Catalysed by 4-hydroxy-tetrahydrodipicolinate reductase: AVT04_02765.
2,3,4,5-Tetrahydrodipicolinate <=> N-Succinyl-2-L-amino-6-oxoheptanedioate. Succinyl-CoA + 2,3,4,5-Tetrahydrodipicolinate + H2O <=> CoA + N-Succinyl-2-L-amino-6-oxoheptanedioate (R04365, EC 2.3.1.117). Catalysed by 2,3,4,5-tetrahydropyridine-2,6-dicarboxylate N-succinyltransferase: AVT04_05890.
N-Succinyl-LL-2,6-diaminoheptanedioate <=> N-Succinyl-2-L-amino-6-oxoheptanedioate. N-Succinyl-LL-2,6-diaminoheptanedioate + 2-Oxoglutarate <=> N-Succinyl-2-L-amino-6-oxoheptanedioate + L-Glutamate (R04475, EC 2.6.1.17). Catalysed by acetylornithine/N-succinyldiaminopimelate aminotransferase: argD (AVT04_02560).
